A KEGG organism pathway
Organism: Helicobacter pylori Shi169 (Prokaryotes > Bacteria > Campylobacterota > Helicobacter)
The steps and any description are KEGG's general ones. This genome's genes are matched to them by orthology.
Only part of this genome's gene assignments is listed here.

Genes
- ligA (HPSH169_03160): NAD-dependent DNA ligase LigA [K01972; EC 6.5.1.2]
- HPSH169_06775: replicative DNA helicase [K02314; EC 5.6.2.3]
- dnaG (HPSH169_00050): DNA primase [K02316; EC 2.7.7.101]
- dnaE (HPSH169_07180): DNA polymerase III subunit alpha [K02337; EC 2.7.7.7]
- HPSH169_02575: DNA polymerase III subunit beta [K02338; EC 2.7.7.7]
- HPSH169_06205: DNA polymerase III subunit delta [K02340; EC 2.7.7.7]
- HPSH169_06115: DNA polymerase III subunit delta' [K02341; EC 2.7.7.7]
- HPSH169_07665: DNA polymerase III subunit epsilon [K02342; EC 2.7.7.7]
- HPSH169_03670: DNA polymerase III subunits gamma and tau [K02343; EC 2.7.7.7]
- rnhA (HPSH169_03390): ribonuclease H [K03469; EC 3.1.26.4]
- rnhB (HPSH169_06570): ribonuclease HII [K03470; EC 3.1.26.4]

Name of this pathway: DNA replication - Helicobacter pylori Shi169
KEGG pathway hhq03030
Class: Genetic Information Processing > Replication and repair

A complex network of interacting proteins and enzymes is required for DNA replication. Generally, DNA replication follows a multistep enzymatic pathway. At the DNA replication fork, a DNA helicase (DnaB or MCM complex) precedes the DNA synthetic machinery and unwinds the duplex parental DNA in cooperation with the SSB or RPA. On the leading strand, replication occurs continuously in a 5 to 3 direction, whereas on the lagging strand, DNA replication occurs discontinuously by synthesis and joining of short Okazaki fragments. In prokaryotes, the leading strand replication apparatus consists of a DNA polymerase (pol III core), a sliding clamp (beta), and a clamp loader (gamma delta complex). The DNA primase (DnaG) is needed to form RNA primers. Normally, during replication of the lagging-strand DNA template, an RNA primer is removed either by an RNase H or by the 5 to 3 exonuclease activity of DNA pol I, and the DNA ligase joins the Okazaki fragments. In eukaryotes, three DNA polymerases (alpha, delta, and epsilon) have been identified. DNA primase forms a permanent complex with DNA polymerase alpha. PCNA and RFC function as a clamp and a clamp loader. FEN 1 and RNase H1 remove the RNA from the Okazaki fragments and DNA ligase I joins the DNA.
